A KEGG organism pathway
Organism: Geminocystis sp. NIES-3708 (Prokaryotes > Bacteria > Cyanobacteriota > Geminocystis)
Derived from the reference map by orthology, which does not show that the pathway is active here.

Reactions
  1-Hydroxymethylnaphthalene => 1-Naphthaldehyde. 1-Hydroxymethylnaphthalene + NAD+ <=> 1-Naphthaldehyde + NADH + H+ (R06917, EC 1.1.1.1). Catalysed by S-(hydroxymethyl)glutathione dehydrogenase / alcohol dehydrogenase: GM3708_3328.
  (2-Naphthyl)methanol => 2-Naphthaldehyde. (2-Naphthyl)methanol + NAD+ <=> 2-Naphthaldehyde + NADH + H+ (R06927, EC 1.1.1.1). Catalysed by S-(hydroxymethyl)glutathione dehydrogenase / alcohol dehydrogenase: GM3708_3328.

Name of this pathway: Degradation of aromatic compounds - Geminocystis sp. NIES-3708
KEGG pathway gee01220
Class: Pathway map
